One subsystem of BC (cumbof/muODE), a genome-scale metabolic model of an organism or community that the file does not name: 7 reactions and 6 genes.

reaction | equation | compartment | EC | gene rule | PMID
(R)-3-Hydroxytetradecanoly-[acyl-carrier-protein]:UDP-N-acetyl-glucosamine 3-O-(3-hydroxytetradecanoyl)transferase | UDP-N-acetylglucosamine + HMA → UDP-3-O-(beta-hydroxymyristoyl)-N-acetylglucosamine + ACP | cytosol | 2.3.1.129 | CP022412_2_1435 | -
UDP-3-O-[(3R)-3-hydroxymyristoyl]-N-acetylglucosamine amidohydrolase | H2O + UDP-3-O-(beta-hydroxymyristoyl)-N-acetylglucosamine ⇌ Acetate + UDP-3-O-(beta-hydroxymyristoyl)-D-glucosamine | cytosol | 3.5.1.108 | CP022412_2_1436 | -
(3R)-3-hydroxymyristoyl-[acyl-carrier protein]:UDP-3-O-[(3R)-3-hydroxymyristoyl]-alpha-D-glucosamine N-acetyltransferase | UDP-3-O-(beta-hydroxymyristoyl)-D-glucosamine + HMA → H+ + UDP-2,3-bis(3-hydroxytetradecanoyl)glucosamine + ACP | cytosol | 2.3.1.191 | CP022412_2_1437 | -
UDP-2,3-bis[(3R)-3-hydroxymyristoyl]-alpha-D-glucosamine 2,3-bis[(3R)-3-hydroxymyristoyl]-beta-D-glucosaminyl 1-phosphate phosphohydrolase | H2O + UDP-2,3-bis(3-hydroxytetradecanoyl)glucosamine → 2 H+ + UMP + Lipid X | cytosol | 3.6.1.54 | CP022412_2_1058 | -
UDP-2,3-bis(3-hydroxytetradecanoyl)glucosamine:2,3-bis-(3-hydroxytetradecanoyl)-alpha-D-glucosaminyl-1-phosphate 2,3-bis(3-hydroxytetradecanoyl)-glucosaminyltransferase | UDP-2,3-bis(3-hydroxytetradecanoyl)glucosamine + Lipid X ⇌ UDP + Lipid A disaccharide | cytosol | 2.4.1.182 | CP022412_2_1334 | -
ATP:2,3,2',3'-tetrakis(3-hydroxytetradecanoyl)-D-glucosaminyl-beta-D-1,6-glucosaminyl-alpha-phosphate 4-O'-phosphotransferase | ATP + Lipid A disaccharide → H+ + ADP + Lipid IV(A) | cytosol | 2.7.1.130 | CP022412_2_3406 | -
rxn13771 | 2 H+ + 2 NADH + O2 → 2 H2O + 2 NAD | cytosol | 3.6.1.54 | CP022412_2_1058 | -

Subsystem: lipid IVA biosynthesis